modelKMX_PHO (edkerk/pcSecYeastSpecies): Transport (part 46 of 101)
Organism: an organism or community that the file does not name
21476 reactions and 269 genes.
The model file names no subsystems; reactions are grouped by the subsystem or pathway that their identifiers have in BiGG, VMH, KEGG or MetaCyc, so a group may be only a fragment of its pathway.

- KLMA_10762_sp [endoplasmic reticulum] → KLMA 10762 sp [cytoplasm]. KLMA_10762_export sp to cytosol, no gene assigned.
- 8 Ubiquitin for Transfer [cytoplasm] + KLMA_10762_M9_misf_G5 [endoplasmic reticulum] → 8 Ubiquitin [cytoplasm] + KLMA 10762 M9 misf G6 [cytoplasm]. KLMA_10762_M9_Survaliancecplx formation of misfoled protein_Yos9p_Hrd1p_Hrd3p, no gene assigned.
- KLMA 10762 M9 misf G6 [cytoplasm] → 4 N-acetyl-alpha-D-glucosamine 1-phosphate [cytoplasm] + 14 D-mannose [endoplasmic reticulum] + KLMA 10762 misfolding [cytoplasm]. KLMA 10762 M9 ERAD sec Dsk2p Rad23p Png1p Uba1p complex, no gene assigned.
- H2O [cytoplasm] + GTP [cytoplasm] + KLMA 10762 M8 GNG G4 mature[Golgi] [Golgi] → H+ [cytoplasm] + phosphate [cytoplasm] + GDP [cytoplasm] + KLMA_10762_folding [cell envelope]. KLMA 10762 M8 GNG G4 mature LDSV Arf1p Sec3p Sec5p Sec6p Sec8p Sec10p Sec15p Exo70p Exo84p Sec4p Chc1p Clc1p, no gene assigned.
- KLMA_10762_folding [cell envelope] → r 0924 1 fwd complex [cytoplasm]. r_0924_1_fwd_complex_formation, no gene assigned.
- KLMA_10762_folding [cell envelope] → r 0924 1 rvs complex [cytoplasm]. r_0924_1_rvs_complex_formation, no gene assigned.
- KLMA 10772 peptide [cytoplasm] → KLMA 10772 peptide [nucleus]. Importing KLMA_10772 into n, no gene assigned.
- KLMA 10772 subunit [nucleus] → KLMA 10772 subunit [cytoplasm]. export KLMA_10772 subunit from n, no gene assigned.
- H2O [cytoplasm] + KLMA 10782 translocate 3 [cytoplasm] → KLMA_10782 [endoplasmic reticulum] + KLMA_10782_sp [endoplasmic reticulum]. KLMA_10782 Signal peptidase, no gene assigned.
- 2 dolichyl D-mannosyl phosphate [endoplasmic reticulum] + KLMA_10782 [endoplasmic reticulum] → 2 dolichyl phosphate[endoplasmic reticulum] + KLMA_10782_OG_M1 [endoplasmic reticulum]. KLMA_10782_OG_EROG_Pmt2p_Pmt5p_Pmt1p_Pmt6p_Pmt4p_Pmt3p_complex ER O-glycosylation, no gene assigned.
- KLMA_10782_sp [endoplasmic reticulum] → KLMA 10782 sp [cytoplasm]. KLMA_10782_export sp to cytosol, no gene assigned.
- 8 Ubiquitin for Transfer [cytoplasm] + KLMA_10782_OG_M1_misf_G5 [endoplasmic reticulum] → 8 Ubiquitin [cytoplasm] + KLMA 10782 OG M1 misf G6 [cytoplasm]. KLMA_10782_OG_M1_Survaliancecplx formation of misfoled protein_Yos9p_Hrd1p_Hrd3p, no gene assigned.
- KLMA 10782 OG M1 misf G6 [cytoplasm] → 2 D-mannose [endoplasmic reticulum] + KLMA 10782 misfolding [cytoplasm]. KLMA 10782 OG M1 ERAD sec Dsk2p Rad23p Png1p Uba1p complex, no gene assigned.
- H2O [cytoplasm] + GTP [cytoplasm] + KLMA 10782 OG M1 GOG G2 mature[Golgi] [Golgi] → H+ [cytoplasm] + phosphate [cytoplasm] + GDP [cytoplasm] + KLMA_10782_folding [cell envelope]. KLMA 10782 OG M1 GOG G2 mature LDSV Arf1p Sec3p Sec5p Sec6p Sec8p Sec10p Sec15p Exo70p Exo84p Sec4p Chc1p Clc1p, no gene assigned.
- KLMA_10782_folding [cell envelope] → r 0394 complex [cytoplasm]. r_0394_complex_formation, no gene assigned.
- KLMA_10782_folding [cell envelope] → r 0403 complex [cytoplasm]. r_0403_complex_formation, no gene assigned.
- KLMA_10782_folding [cell envelope] → r 0409 complex [cytoplasm]. r_0409_complex_formation, no gene assigned.
- 12 ATP [cytoplasm] + 12 H2O [cytoplasm] + KLMA 10787 translocate 3 [cytoplasm] → 12 H+ [cytoplasm] + 12 ADP [cytoplasm] + 12 phosphate [cytoplasm] + KLMA_10787 [endoplasmic reticulum]. KLMA_10787_Post_translation_PSTA_sec_BIP_NEFS_complex, no gene assigned.
- 8 Ubiquitin for Transfer [cytoplasm] + KLMA_10787_DSB_OG_M1_M9_misf_G5 [endoplasmic reticulum] → 8 Ubiquitin [cytoplasm] + KLMA 10787 DSB OG M1 M9 misf G6 [cytoplasm]. KLMA_10787_DSB_OG_M1_M9_Survaliancecplx formation of misfoled protein_Yos9p_Hrd1p_Hrd3p, no gene assigned.
- KLMA 10787 DSB OG M1 M9 misf G6 [cytoplasm] → 8 N-acetyl-alpha-D-glucosamine 1-phosphate [cytoplasm] + 30 D-mannose [endoplasmic reticulum] + KLMA 10787 misfolding [cytoplasm]. KLMA 10787 DSB OG M1 M9 ERAD sec Dsk2p Rad23p Png1p Uba1p complex, no gene assigned.
- KLMA 10787 DSB OG M1 M8 GNG G4 GOG G2 mature[Golgi] [Golgi] → KLMA 10787 folding [cytoplasm]. KLMA 10787 DSB OG M1 M8 GNG G4 GOG G2 mature transportFromGolgiToOthercompartment, no gene assigned.
- KLMA 20243 folding [mitochondrion] + KLMA 10787 folding [cytoplasm] → r 0560 complex [cytoplasm]. r_0560_complex_formation, no gene assigned.
- H2O [cytoplasm] + KLMA 10788 translocate 3 [cytoplasm] → KLMA_10788 [endoplasmic reticulum] + KLMA_10788_sp [endoplasmic reticulum]. KLMA_10788 Signal peptidase, no gene assigned.
- KLMA_10788_sp [endoplasmic reticulum] → KLMA 10788 sp [cytoplasm]. KLMA_10788_export sp to cytosol, no gene assigned.
- 8 Ubiquitin for Transfer [cytoplasm] + KLMA_10788_misf_G5 [endoplasmic reticulum] → 8 Ubiquitin [cytoplasm] + KLMA 10788 misf G6 [cytoplasm]. KLMA_10788_Survaliancecplx formation of misfoled protein_Yos9p_Hrd1p_Hrd3p, no gene assigned.
- H2O [cytoplasm] + GTP [cytoplasm] + KLMA 10788 mature[Golgi] [Golgi] → H+ [cytoplasm] + phosphate [cytoplasm] + GDP [cytoplasm] + KLMA_10788_folding [cell envelope]. KLMA 10788 mature LDSV Arf1p Sec3p Sec5p Sec6p Sec8p Sec10p Sec15p Exo70p Exo84p Sec4p Chc1p Clc1p, no gene assigned.
- KLMA_10788_folding [cell envelope] → r 1709 complex [cytoplasm]. r_1709_complex_formation, no gene assigned.
- 15 ATP [cytoplasm] + 15 H2O [cytoplasm] + KLMA 10789 translocate 3 [cytoplasm] → 15 H+ [cytoplasm] + 15 ADP [cytoplasm] + 15 phosphate [cytoplasm] + KLMA_10789 [endoplasmic reticulum]. KLMA_10789_Post_translation_PSTA_sec_BIP_NEFS_complex, no gene assigned.
- 8 Ubiquitin for Transfer [cytoplasm] + KLMA_10789_misf_G5 [endoplasmic reticulum] → 8 Ubiquitin [cytoplasm] + KLMA 10789 misf G6 [cytoplasm]. KLMA_10789_Survaliancecplx formation of misfoled protein_Yos9p_Hrd1p_Hrd3p, no gene assigned.
- H2O [cytoplasm] + GTP [cytoplasm] + KLMA 10789 mature[Golgi] [Golgi] → H+ [cytoplasm] + phosphate [cytoplasm] + GDP [cytoplasm] + KLMA_10789_folding [cell envelope]. KLMA 10789 mature LDSV Arf1p Sec3p Sec5p Sec6p Sec8p Sec10p Sec15p Exo70p Exo84p Sec4p Chc1p Clc1p, no gene assigned.
- KLMA_10789_folding [cell envelope] → r 1415 6 fwd complex [cytoplasm]. r_1415_6_fwd_complex_formation, no gene assigned.
- KLMA_10789_folding [cell envelope] → r 1415 6 rvs complex [cytoplasm]. r_1415_6_rvs_complex_formation, no gene assigned.
- KLMA_10789_folding [cell envelope] → r 1425 3 fwd complex [cytoplasm]. r_1425_3_fwd_complex_formation, no gene assigned.
- KLMA_10789_folding [cell envelope] → r 1425 3 rvs complex [cytoplasm]. r_1425_3_rvs_complex_formation, no gene assigned.
- KLMA_10789_folding [cell envelope] → r 1435 6 fwd complex [cytoplasm]. r_1435_6_fwd_complex_formation, no gene assigned.
- KLMA_10789_folding [cell envelope] → r 1435 6 rvs complex [cytoplasm]. r_1435_6_rvs_complex_formation, no gene assigned.
- KLMA_10789_folding [cell envelope] → r 1436 6 fwd complex [cytoplasm]. r_1436_6_fwd_complex_formation, no gene assigned.
- KLMA_10789_folding [cell envelope] → r 1436 6 rvs complex [cytoplasm]. r_1436_6_rvs_complex_formation, no gene assigned.
- KLMA_10789_folding [cell envelope] → r 1441 6 fwd complex [cytoplasm]. r_1441_6_fwd_complex_formation, no gene assigned.
- KLMA_10789_folding [cell envelope] → r 1441 6 rvs complex [cytoplasm]. r_1441_6_rvs_complex_formation, no gene assigned.
- KLMA_10789_folding [cell envelope] → r 1451 4 fwd complex [cytoplasm]. r_1451_4_fwd_complex_formation, no gene assigned.
- KLMA_10789_folding [cell envelope] → r 1451 4 rvs complex [cytoplasm]. r_1451_4_rvs_complex_formation, no gene assigned.
- KLMA_10789_folding [cell envelope] → r 1452 3 fwd complex [cytoplasm]. r_1452_3_fwd_complex_formation, no gene assigned.
- KLMA_10789_folding [cell envelope] → r 1452 3 rvs complex [cytoplasm]. r_1452_3_rvs_complex_formation, no gene assigned.
- KLMA_10789_folding [cell envelope] → r 1453 4 fwd complex [cytoplasm]. r_1453_4_fwd_complex_formation, no gene assigned.
- KLMA_10789_folding [cell envelope] → r 1453 4 rvs complex [cytoplasm]. r_1453_4_rvs_complex_formation, no gene assigned.
- KLMA_10789_folding [cell envelope] → r 1454 2 fwd complex [cytoplasm]. r_1454_2_fwd_complex_formation, no gene assigned.
- KLMA_10789_folding [cell envelope] → r 1454 2 rvs complex [cytoplasm]. r_1454_2_rvs_complex_formation, no gene assigned.
- KLMA_10789_folding [cell envelope] → r 1455 3 fwd complex [cytoplasm]. r_1455_3_fwd_complex_formation, no gene assigned.
- KLMA_10789_folding [cell envelope] → r 1455 3 rvs complex [cytoplasm]. r_1455_3_rvs_complex_formation, no gene assigned.
- KLMA_10789_folding [cell envelope] → r 1456 2 fwd complex [cytoplasm]. r_1456_2_fwd_complex_formation, no gene assigned.
- KLMA_10789_folding [cell envelope] → r 1456 2 rvs complex [cytoplasm]. r_1456_2_rvs_complex_formation, no gene assigned.
- KLMA_10789_folding [cell envelope] → r 1457 3 fwd complex [cytoplasm]. r_1457_3_fwd_complex_formation, no gene assigned.
- KLMA_10789_folding [cell envelope] → r 1457 3 rvs complex [cytoplasm]. r_1457_3_rvs_complex_formation, no gene assigned.
- KLMA_10789_folding [cell envelope] → r 1458 4 fwd complex [cytoplasm]. r_1458_4_fwd_complex_formation, no gene assigned.
- KLMA_10789_folding [cell envelope] → r 1458 4 rvs complex [cytoplasm]. r_1458_4_rvs_complex_formation, no gene assigned.
- KLMA_10789_folding [cell envelope] → r 1459 6 fwd complex [cytoplasm]. r_1459_6_fwd_complex_formation, no gene assigned.
- KLMA_10789_folding [cell envelope] → r 1459 6 rvs complex [cytoplasm]. r_1459_6_rvs_complex_formation, no gene assigned.
- KLMA_10789_folding [cell envelope] → r 1460 7 fwd complex [cytoplasm]. r_1460_7_fwd_complex_formation, no gene assigned.
- KLMA_10789_folding [cell envelope] → r 1460 7 rvs complex [cytoplasm]. r_1460_7_rvs_complex_formation, no gene assigned.
- KLMA_10789_folding [cell envelope] → r 1461 2 fwd complex [cytoplasm]. r_1461_2_fwd_complex_formation, no gene assigned.
- KLMA_10789_folding [cell envelope] → r 1461 2 rvs complex [cytoplasm]. r_1461_2_rvs_complex_formation, no gene assigned.
- KLMA_10789_folding [cell envelope] → r 1464 5 fwd complex [cytoplasm]. r_1464_5_fwd_complex_formation, no gene assigned.
- KLMA_10789_folding [cell envelope] → r 1464 5 rvs complex [cytoplasm]. r_1464_5_rvs_complex_formation, no gene assigned.
- KLMA_10789_folding [cell envelope] → r 1465 4 fwd complex [cytoplasm]. r_1465_4_fwd_complex_formation, no gene assigned.
- KLMA_10789_folding [cell envelope] → r 1465 4 rvs complex [cytoplasm]. r_1465_4_rvs_complex_formation, no gene assigned.
- KLMA_10789_folding [cell envelope] → r 1467 3 fwd complex [cytoplasm]. r_1467_3_fwd_complex_formation, no gene assigned.
- KLMA_10789_folding [cell envelope] → r 1467 3 rvs complex [cytoplasm]. r_1467_3_rvs_complex_formation, no gene assigned.
- KLMA_10789_folding [cell envelope] → r 1468 4 fwd complex [cytoplasm]. r_1468_4_fwd_complex_formation, no gene assigned.
- KLMA_10789_folding [cell envelope] → r 1468 4 rvs complex [cytoplasm]. r_1468_4_rvs_complex_formation, no gene assigned.
- KLMA_10789_folding [cell envelope] → r 1469 4 fwd complex [cytoplasm]. r_1469_4_fwd_complex_formation, no gene assigned.
- KLMA_10789_folding [cell envelope] → r 1469 4 rvs complex [cytoplasm]. r_1469_4_rvs_complex_formation, no gene assigned.
- KLMA_10789_folding [cell envelope] → r 1471 6 fwd complex [cytoplasm]. r_1471_6_fwd_complex_formation, no gene assigned.
- KLMA_10789_folding [cell envelope] → r 1471 6 rvs complex [cytoplasm]. r_1471_6_rvs_complex_formation, no gene assigned.
- KLMA_10789_folding [cell envelope] → r 1472 6 fwd complex [cytoplasm]. r_1472_6_fwd_complex_formation, no gene assigned.
- KLMA_10789_folding [cell envelope] → r 1472 6 rvs complex [cytoplasm]. r_1472_6_rvs_complex_formation, no gene assigned.
- KLMA_10789_folding [cell envelope] → r 1473 4 fwd complex [cytoplasm]. r_1473_4_fwd_complex_formation, no gene assigned.
- KLMA_10789_folding [cell envelope] → r 1473 4 rvs complex [cytoplasm]. r_1473_4_rvs_complex_formation, no gene assigned.
- KLMA_10789_folding [cell envelope] → r 1474 4 fwd complex [cytoplasm]. r_1474_4_fwd_complex_formation, no gene assigned.
- KLMA_10789_folding [cell envelope] → r 1474 4 rvs complex [cytoplasm]. r_1474_4_rvs_complex_formation, no gene assigned.
- KLMA 10794 peptide [cytoplasm] → KLMA_10794_peptide [mitochondrial membrane]. Importing KLMA_10794 into mm, no gene assigned.
- KLMA_10794_subunit [mitochondrial membrane] → KLMA 10794 subunit [cytoplasm]. export KLMA_10794 subunit from mm, no gene assigned.
- KLMA 10797 peptide [cytoplasm] → KLMA 10797 peptide [mitochondrion]. Importing KLMA_10797 into m, no gene assigned.
- KLMA 10797 subunit [mitochondrion] → KLMA 10797 subunit [cytoplasm]. export KLMA_10797 subunit from m, no gene assigned.
- KLMA 10804 peptide [cytoplasm] → KLMA 10804 peptide [mitochondrion]. Importing KLMA_10804 into m, no gene assigned.
- KLMA 10804 subunit [mitochondrion] → KLMA 10804 subunit [cytoplasm]. export KLMA_10804 subunit from m, no gene assigned.
- KLMA 10807 peptide [cytoplasm] → KLMA 10807 peptide [mitochondrion]. Importing KLMA_10807 into m, no gene assigned.
- KLMA 10807 subunit [mitochondrion] → KLMA 10807 subunit [cytoplasm]. export KLMA_10807 subunit from m, no gene assigned.
- H2O [cytoplasm] + KLMA 10811 translocate 3 [cytoplasm] → KLMA_10811 [endoplasmic reticulum] + KLMA_10811_sp [endoplasmic reticulum]. KLMA_10811 Signal peptidase, no gene assigned.
- KLMA_10811_sp [endoplasmic reticulum] → KLMA 10811 sp [cytoplasm]. KLMA_10811_export sp to cytosol, no gene assigned.
- 8 Ubiquitin for Transfer [cytoplasm] + KLMA_10811_M9_misf_G5 [endoplasmic reticulum] → 8 Ubiquitin [cytoplasm] + KLMA 10811 M9 misf G6 [cytoplasm]. KLMA 10811 M9 ERADM sec Sbh1p Sss1p Ssh1p Cdc48p Ubx2p Ufd1p Npl4p complex, no gene assigned.
- KLMA 10811 M9 misf G6 [cytoplasm] → 6 N-acetyl-alpha-D-glucosamine 1-phosphate [cytoplasm] + 21 D-mannose [endoplasmic reticulum] + KLMA 10811 misfolding [cytoplasm]. KLMA 10811 M9 ERAD sec Dsk2p Rad23p Png1p Uba1p complex, no gene assigned.
- 2 H2O [cytoplasm] + 2 GTP [cytoplasm] + KLMA 10811 M8 GNG G4 mature[Golgi] [Golgi] → 2 H+ [cytoplasm] + 2 phosphate [cytoplasm] + 2 GDP [cytoplasm] + KLMA 10811 M8 GNG G4 mature COPI G1 [cytoplasm]. KLMA 10811 M8 GNG G4 mature GLER COPI formation Arf1p Gea1p Gea2p Rer1p Erd2p Cop1p Sec26p Sec27p Sec21p Ret2p Sec28p Ret3p, no gene assigned.
- KLMA 10811 M8 GNG G4 mature COPI G1 [cytoplasm] → KLMA_10811_mature [endoplasmic reticulum]. KLMA 10811 M8 GNG G4 mature GLER COPI uncoating and fission Rer1p Ret2p Cop1p Sec27p Sec21p Bet1p, no gene assigned.
- H2O [cytoplasm] + KLMA 10831 translocate 3 [cytoplasm] → KLMA_10831 [endoplasmic reticulum] + KLMA_10831_sp [endoplasmic reticulum]. KLMA_10831 Signal peptidase, no gene assigned.
- KLMA_10831_sp [endoplasmic reticulum] → KLMA 10831 sp [cytoplasm]. KLMA_10831_export sp to cytosol, no gene assigned.
- 8 Ubiquitin for Transfer [cytoplasm] + KLMA_10831_M9_misf_G5 [endoplasmic reticulum] → 8 Ubiquitin [cytoplasm] + KLMA 10831 M9 misf G6 [cytoplasm]. KLMA_10831_M9_Survaliancecplx formation of misfoled protein_Yos9p_Hrd1p_Hrd3p, no gene assigned.
- KLMA 10831 M9 misf G6 [cytoplasm] → 10 N-acetyl-alpha-D-glucosamine 1-phosphate [cytoplasm] + 35 D-mannose [endoplasmic reticulum] + KLMA 10831 misfolding [cytoplasm]. KLMA 10831 M9 ERAD sec Dsk2p Rad23p Png1p Uba1p complex, no gene assigned.
- H2O [cytoplasm] + GTP [cytoplasm] + KLMA 10831 M8 GNG G4 mature[Golgi] [Golgi] → H+ [cytoplasm] + phosphate [cytoplasm] + GDP [cytoplasm] + KLMA_10831_folding [cell envelope]. KLMA 10831 M8 GNG G4 mature LDSV Arf1p Sec3p Sec5p Sec6p Sec8p Sec10p Sec15p Exo70p Exo84p Sec4p Chc1p Clc1p, no gene assigned.
- KLMA_10831_folding [cell envelope] → r 1310 12 fwd complex [cytoplasm]. r_1310_12_fwd_complex_formation, no gene assigned.
- KLMA_10831_folding [cell envelope] → r 1310 12 rvs complex [cytoplasm]. r_1310_12_rvs_complex_formation, no gene assigned.
- KLMA_10831_folding [cell envelope] → r 1360 12 fwd complex [cytoplasm]. r_1360_12_fwd_complex_formation, no gene assigned.
- KLMA_10831_folding [cell envelope] → r 1360 12 rvs complex [cytoplasm]. r_1360_12_rvs_complex_formation, no gene assigned.
- KLMA_10831_folding [cell envelope] → r 1478 26 fwd complex [cytoplasm]. r_1478_26_fwd_complex_formation, no gene assigned.
- KLMA_10831_folding [cell envelope] → r 1478 26 rvs complex [cytoplasm]. r_1478_26_rvs_complex_formation, no gene assigned.
- H2O [cytoplasm] + KLMA 10834 translocate 3 [cytoplasm] → KLMA_10834 [endoplasmic reticulum] + KLMA_10834_sp [endoplasmic reticulum]. KLMA_10834 Signal peptidase, no gene assigned.
- KLMA_10834_sp [endoplasmic reticulum] → KLMA 10834 sp [cytoplasm]. KLMA_10834_export sp to cytosol, no gene assigned.
- 8 Ubiquitin for Transfer [cytoplasm] + KLMA_10834_DSB_M9_misf_G5 [endoplasmic reticulum] → 8 Ubiquitin [cytoplasm] + KLMA 10834 DSB M9 misf G6 [cytoplasm]. KLMA_10834_DSB_M9_Survaliancecplx formation of misfoled protein_Yos9p_Hrd1p_Hrd3p, no gene assigned.
- KLMA 10834 DSB M9 misf G6 [cytoplasm] → 10 N-acetyl-alpha-D-glucosamine 1-phosphate [cytoplasm] + 35 D-mannose [endoplasmic reticulum] + KLMA 10834 misfolding [cytoplasm]. KLMA 10834 DSB M9 ERAD sec Dsk2p Rad23p Png1p Uba1p complex, no gene assigned.
- H2O [cytoplasm] + GTP [cytoplasm] + KLMA 10834 DSB M8 GNG G4 mature[Golgi] [Golgi] → H+ [cytoplasm] + phosphate [cytoplasm] + GDP [cytoplasm] + KLMA_10834_DSB_M8_GNG_G4_mature [cell envelope]. KLMA 10834 DSB M8 GNG G4 mature HDSVI Arf1p Pep12p Swa2p Chc1p Clc1p Apl4p Apl2p Apm1p Aps1p, no gene assigned.
- H2O [cytoplasm] + GTP [cytoplasm] + KLMA_10834_DSB_M8_GNG_G4_mature [cell envelope] → H+ [cytoplasm] + phosphate [cytoplasm] + GDP [cytoplasm] + KLMA 10834 folding [extracellular]. KLMA 10834 DSB M8 GNG G4 mature HDSVII Vps1p Chc1p Clc1p, no gene assigned.
- KLMA 10834 folding [extracellular] → r 1140 1 complex [cytoplasm]. r_1140_1_complex_formation, no gene assigned.
- 13 ATP [cytoplasm] + 13 H2O [cytoplasm] + KLMA 10836 translocate 3 [cytoplasm] → 13 H+ [cytoplasm] + 13 ADP [cytoplasm] + 13 phosphate [cytoplasm] + KLMA_10836 [endoplasmic reticulum]. KLMA_10836_Post_translation_PSTA_sec_BIP_NEFS_complex, no gene assigned.
- 8 Ubiquitin for Transfer [cytoplasm] + KLMA_10836_misf_G5 [endoplasmic reticulum] → 8 Ubiquitin [cytoplasm] + KLMA 10836 misf G6 [cytoplasm]. KLMA_10836_Survaliancecplx formation of misfoled protein_Yos9p_Hrd1p_Hrd3p, no gene assigned.
- H2O [cytoplasm] + GTP [cytoplasm] + KLMA 10836 mature[Golgi] [Golgi] → H+ [cytoplasm] + phosphate [cytoplasm] + GDP [cytoplasm] + KLMA_10836_folding [cell envelope]. KLMA 10836 mature LDSV Arf1p Sec3p Sec5p Sec6p Sec8p Sec10p Sec15p Exo70p Exo84p Sec4p Chc1p Clc1p, no gene assigned.
- KLMA_10836_folding [cell envelope] → r 1320 1 complex [cytoplasm]. r_1320_1_complex_formation, no gene assigned.
- KLMA_10836_folding [cell envelope] → r 1329 1 complex [cytoplasm]. r_1329_1_complex_formation, no gene assigned.
- KLMA_10836_folding [cell envelope] → r 1351 1 complex [cytoplasm]. r_1351_1_complex_formation, no gene assigned.
- KLMA_10836_folding [cell envelope] → r 1386 1 complex [cytoplasm]. r_1386_1_complex_formation, no gene assigned.
- KLMA_10836_folding [cell envelope] → r 1387 1 complex [cytoplasm]. r_1387_1_complex_formation, no gene assigned.
- 20 ATP [cytoplasm] + 20 H2O [cytoplasm] + KLMA 20004 translocate 3 [cytoplasm] → 20 H+ [cytoplasm] + 20 ADP [cytoplasm] + 20 phosphate [cytoplasm] + KLMA_20004 [endoplasmic reticulum]. KLMA_20004_Post_translation_PSTA_sec_BIP_NEFS_complex, no gene assigned.
- 8 Ubiquitin for Transfer [cytoplasm] + KLMA_20004_misf_G5 [endoplasmic reticulum] → 8 Ubiquitin [cytoplasm] + KLMA 20004 misf G6 [cytoplasm]. KLMA_20004_Survaliancecplx formation of misfoled protein_Yos9p_Hrd1p_Hrd3p, no gene assigned.
- H2O [cytoplasm] + GTP [cytoplasm] + KLMA 20004 mature[Golgi] [Golgi] → H+ [cytoplasm] + phosphate [cytoplasm] + GDP [cytoplasm] + KLMA_20004_folding [cell envelope]. KLMA 20004 mature LDSV Arf1p Sec3p Sec5p Sec6p Sec8p Sec10p Sec15p Exo70p Exo84p Sec4p Chc1p Clc1p, no gene assigned.
- KLMA_20004_folding [cell envelope] → r 1615 complex [cytoplasm]. r_1615_complex_formation, no gene assigned.
- KLMA 20005 peptide [cytoplasm] → KLMA 20005 peptide [mitochondrion]. Importing KLMA_20005 into m, no gene assigned.
- KLMA 20005 subunit [mitochondrion] → KLMA 20005 subunit [cytoplasm]. export KLMA_20005 subunit from m, no gene assigned.
- H2O [cytoplasm] + KLMA 20008 translocate 3 [cytoplasm] → KLMA_20008 [endoplasmic reticulum] + KLMA_20008_sp [endoplasmic reticulum]. KLMA_20008 Signal peptidase, no gene assigned.
- 2 dolichyl D-mannosyl phosphate [endoplasmic reticulum] + KLMA_20008 [endoplasmic reticulum] → 2 dolichyl phosphate[endoplasmic reticulum] + KLMA_20008_OG_M1 [endoplasmic reticulum]. KLMA_20008_OG_EROG_Pmt2p_Pmt5p_Pmt1p_Pmt6p_Pmt4p_Pmt3p_complex ER O-glycosylation, no gene assigned.
- KLMA_20008_sp [endoplasmic reticulum] → KLMA 20008 sp [cytoplasm]. KLMA_20008_export sp to cytosol, no gene assigned.
- 8 Ubiquitin for Transfer [cytoplasm] + KLMA_20008_OG_M1_M9_misf_G5 [endoplasmic reticulum] → 8 Ubiquitin [cytoplasm] + KLMA 20008 OG M1 M9 misf G6 [cytoplasm]. KLMA_20008_OG_M1_M9_Survaliancecplx formation of misfoled protein_Yos9p_Hrd1p_Hrd3p, no gene assigned.
- KLMA 20008 OG M1 M9 misf G6 [cytoplasm] → 6 N-acetyl-alpha-D-glucosamine 1-phosphate [cytoplasm] + 23 D-mannose [endoplasmic reticulum] + KLMA 20008 misfolding [cytoplasm]. KLMA 20008 OG M1 M9 ERAD sec Dsk2p Rad23p Png1p Uba1p complex, no gene assigned.
- H2O [cytoplasm] + GTP [cytoplasm] + KLMA 20008 OG M1 M8 GNG G4 GOG G2 mature[Golgi] [Golgi] → H+ [cytoplasm] + phosphate [cytoplasm] + GDP [cytoplasm] + KLMA_20008_folding [cell envelope]. KLMA 20008 OG M1 M8 GNG G4 GOG G2 mature LDSV Arf1p Sec3p Sec5p Sec6p Sec8p Sec10p Sec15p Exo70p Exo84p Sec4p Chc1p Clc1p, no gene assigned.
- KLMA_20008_folding [cell envelope] → r 1176 5 fwd complex [cytoplasm]. r_1176_5_fwd_complex_formation, no gene assigned.
- KLMA_20008_folding [cell envelope] → r 1176 5 rvs complex [cytoplasm]. r_1176_5_rvs_complex_formation, no gene assigned.
- 7 ATP [cytoplasm] + 7 H2O [cytoplasm] + KLMA 20009 translocate 3 [cytoplasm] → 7 H+ [cytoplasm] + 7 ADP [cytoplasm] + 7 phosphate [cytoplasm] + KLMA_20009 [endoplasmic reticulum]. KLMA_20009_Post_translation_PSTA_sec_BIP_NEFS_complex, no gene assigned.
- 8 Ubiquitin for Transfer [cytoplasm] + KLMA_20009_misf_G5 [endoplasmic reticulum] → 8 Ubiquitin [cytoplasm] + KLMA 20009 misf G6 [cytoplasm]. KLMA_20009_Survaliancecplx formation of misfoled protein_Yos9p_Hrd1p_Hrd3p, no gene assigned.
- H2O [cytoplasm] + GTP [cytoplasm] + KLMA 20009 mature[Golgi] [Golgi] → H+ [cytoplasm] + phosphate [cytoplasm] + GDP [cytoplasm] + KLMA_20009_folding [cell envelope]. KLMA 20009 mature LDSV Arf1p Sec3p Sec5p Sec6p Sec8p Sec10p Sec15p Exo70p Exo84p Sec4p Chc1p Clc1p, no gene assigned.
- KLMA_20009_folding [cell envelope] → r 1554 1 fwd complex [cytoplasm]. r_1554_1_fwd_complex_formation, no gene assigned.
- KLMA_20009_folding [cell envelope] → r 1554 1 rvs complex [cytoplasm]. r_1554_1_rvs_complex_formation, no gene assigned.
- KLMA_20009_folding [cell envelope] → r 1563 1 fwd complex [cytoplasm]. r_1563_1_fwd_complex_formation, no gene assigned.
- KLMA_20009_folding [cell envelope] → r 1563 1 rvs complex [cytoplasm]. r_1563_1_rvs_complex_formation, no gene assigned.
- 12 ATP [cytoplasm] + 12 H2O [cytoplasm] + KLMA 20033 translocate 3 [cytoplasm] → 12 H+ [cytoplasm] + 12 ADP [cytoplasm] + 12 phosphate [cytoplasm] + KLMA_20033 [endoplasmic reticulum]. KLMA_20033_Post_translation_PSTA_sec_BIP_NEFS_complex, no gene assigned.
- 8 Ubiquitin for Transfer [cytoplasm] + KLMA_20033_misf_G5 [endoplasmic reticulum] → 8 Ubiquitin [cytoplasm] + KLMA 20033 misf G6 [cytoplasm]. KLMA_20033_Survaliancecplx formation of misfoled protein_Yos9p_Hrd1p_Hrd3p, no gene assigned.
- H2O [cytoplasm] + GTP [cytoplasm] + KLMA 20033 mature[Golgi] [Golgi] → H+ [cytoplasm] + phosphate [cytoplasm] + GDP [cytoplasm] + KLMA_20033_folding [cell envelope]. KLMA 20033 mature LDSV Arf1p Sec3p Sec5p Sec6p Sec8p Sec10p Sec15p Exo70p Exo84p Sec4p Chc1p Clc1p, no gene assigned.
- KLMA_20033_folding [cell envelope] → r 1022 fwd complex [cytoplasm]. r_1022_fwd_complex_formation, no gene assigned.
- KLMA_20033_folding [cell envelope] → r 1022 rvs complex [cytoplasm]. r_1022_rvs_complex_formation, no gene assigned.
- KLMA 20043 peptide [cytoplasm] → KLMA 20043 peptide [mitochondrion]. Importing KLMA_20043 into m, no gene assigned.
- KLMA 20043 subunit [mitochondrion] → KLMA 20043 subunit [cytoplasm]. export KLMA_20043 subunit from m, no gene assigned.
- 19 ATP [cytoplasm] + 19 H2O [cytoplasm] + KLMA 20048 translocate 3 [cytoplasm] → 19 H+ [cytoplasm] + 19 ADP [cytoplasm] + 19 phosphate [cytoplasm] + KLMA_20048 [endoplasmic reticulum]. KLMA_20048_Post_translation_PSTA_sec_BIP_NEFS_complex, no gene assigned.
- 8 Ubiquitin for Transfer [cytoplasm] + KLMA_20048_misf_G5 [endoplasmic reticulum] → 8 Ubiquitin [cytoplasm] + KLMA 20048 misf G6 [cytoplasm]. KLMA_20048_Survaliancecplx formation of misfoled protein_Yos9p_Hrd1p_Hrd3p, no gene assigned.
- 2 H2O [cytoplasm] + 2 GTP [cytoplasm] + KLMA 20048 mature[Golgi] [Golgi] → 2 H+ [cytoplasm] + 2 phosphate [cytoplasm] + 2 GDP [cytoplasm] + KLMA 20048 mature COPI G1 [cytoplasm]. KLMA 20048 mature GLER COPI formation Arf1p Gea1p Gea2p Rer1p Erd2p Cop1p Sec26p Sec27p Sec21p Ret2p Sec28p Ret3p, no gene assigned.
- KLMA 20048 mature COPI G1 [cytoplasm] → KLMA_20048_mature [endoplasmic reticulum]. KLMA 20048 mature GLER COPI uncoating and fission Rer1p Ret2p Cop1p Sec27p Sec21p Bet1p, no gene assigned.
- KLMA_20048_mature [endoplasmic reticulum] → KLMA_20048_folding [endoplasmic reticulum membrane]. KLMA_20048_mature_GLER3_final demand, no gene assigned.
- KLMA_20048_folding [endoplasmic reticulum membrane] → r 0879 fwd complex [cytoplasm]. r_0879_fwd_complex_formation, no gene assigned.
- KLMA_20048_folding [endoplasmic reticulum membrane] → r 0879 rvs complex [cytoplasm]. r_0879_rvs_complex_formation, no gene assigned.
- KLMA 20057 peptide [cytoplasm] → KLMA 20057 peptide [peroxisome]. Importing KLMA_20057 into p, no gene assigned.
- KLMA 20057 subunit [peroxisome] → KLMA 20057 subunit [cytoplasm]. export KLMA_20057 subunit from p, no gene assigned.
- KLMA 20062 peptide [cytoplasm] → KLMA 20062 peptide [mitochondrion]. Importing KLMA_20062 into m, no gene assigned.
- KLMA 20062 subunit [mitochondrion] → KLMA 20062 subunit [cytoplasm]. export KLMA_20062 subunit from m, no gene assigned.
- H2O [cytoplasm] + KLMA 20085 translocate 3 [cytoplasm] → KLMA_20085 [endoplasmic reticulum] + KLMA_20085_sp [endoplasmic reticulum]. KLMA_20085 Signal peptidase, no gene assigned.
- KLMA_20085_sp [endoplasmic reticulum] → KLMA 20085 sp [cytoplasm]. KLMA_20085_export sp to cytosol, no gene assigned.
- 8 Ubiquitin for Transfer [cytoplasm] + KLMA_20085_GPI_G6_M9_misf_G5 [endoplasmic reticulum] → 8 Ubiquitin [cytoplasm] + KLMA 20085 GPI G6 M9 misf G6 [cytoplasm]. KLMA_20085_GPI_G6_M9_Survaliancecplx formation of misfoled protein_Yos9p_Hrd1p_Hrd3p, no gene assigned.
- KLMA 20085 GPI G6 M9 misf G6 [cytoplasm] → 2 N-acetyl-alpha-D-glucosamine 1-phosphate [cytoplasm] + 7 D-mannose [endoplasmic reticulum] + KLMA 20085 misfolding [cytoplasm]. KLMA 20085 GPI G6 M9 ERAD sec Dsk2p Rad23p Png1p Uba1p complex, no gene assigned.
- H2O [cytoplasm] + GTP [cytoplasm] + KLMA 20085 GPI G6 M8 GNG G4 mature[Golgi] [Golgi] → H+ [cytoplasm] + phosphate [cytoplasm] + GDP [cytoplasm] + KLMA_20085_folding [cell envelope]. KLMA 20085 GPI G6 M8 GNG G4 mature LDSV Arf1p Sec3p Sec5p Sec6p Sec8p Sec10p Sec15p Exo70p Exo84p Sec4p Chc1p Clc1p, no gene assigned.
- KLMA_20085_folding [cell envelope] → r 0177 8 complex [cytoplasm]. r_0177_8_complex_formation, no gene assigned.
- H2O [cytoplasm] + KLMA 20093 translocate 3 [cytoplasm] → KLMA_20093 [endoplasmic reticulum] + KLMA_20093_sp [endoplasmic reticulum]. KLMA_20093 Signal peptidase, no gene assigned.
- KLMA_20093_sp [endoplasmic reticulum] → KLMA 20093 sp [cytoplasm]. KLMA_20093_export sp to cytosol, no gene assigned.
- 8 Ubiquitin for Transfer [cytoplasm] + KLMA_20093_misf_G5 [endoplasmic reticulum] → 8 Ubiquitin [cytoplasm] + KLMA 20093 misf G6 [cytoplasm]. KLMA_20093_Survaliancecplx formation of misfoled protein_Yos9p_Hrd1p_Hrd3p, no gene assigned.
- 2 H2O [cytoplasm] + 2 GTP [cytoplasm] + KLMA 20093 mature[Golgi] [Golgi] → 2 H+ [cytoplasm] + 2 phosphate [cytoplasm] + 2 GDP [cytoplasm] + KLMA 20093 mature COPI G1 [cytoplasm]. KLMA 20093 mature GLER COPI formation Arf1p Gea1p Gea2p Rer1p Erd2p Cop1p Sec26p Sec27p Sec21p Ret2p Sec28p Ret3p, no gene assigned.
- KLMA 20093 mature COPI G1 [cytoplasm] → KLMA_20093_mature [endoplasmic reticulum]. KLMA 20093 mature GLER COPI uncoating and fission Rer1p Ret2p Cop1p Sec27p Sec21p Bet1p, no gene assigned.
- KLMA_20093_mature [endoplasmic reticulum] → KLMA_20093_folding [endoplasmic reticulum membrane]. KLMA_20093_mature_GLER3_final demand, no gene assigned.
- KLMA_20093_folding [endoplasmic reticulum membrane] → r 1223 12 complex [cytoplasm]. r_1223_12_complex_formation, no gene assigned.
- KLMA_20093_folding [endoplasmic reticulum membrane] → r 1225 12 complex [cytoplasm]. r_1225_12_complex_formation, no gene assigned.
- KLMA_20093_folding [endoplasmic reticulum membrane] → r 1227 11 complex [cytoplasm]. r_1227_11_complex_formation, no gene assigned.
- KLMA_20093_folding [endoplasmic reticulum membrane] → r 1229 11 complex [cytoplasm]. r_1229_11_complex_formation, no gene assigned.
- KLMA_20093_folding [endoplasmic reticulum membrane] → r 1231 11 complex [cytoplasm]. r_1231_11_complex_formation, no gene assigned.
- KLMA_20093_folding [endoplasmic reticulum membrane] → r 1280 11 complex [cytoplasm]. r_1280_11_complex_formation, no gene assigned.
- KLMA_20093_folding [endoplasmic reticulum membrane] → r 1287 11 complex [cytoplasm]. r_1287_11_complex_formation, no gene assigned.
- KLMA_20093_folding [endoplasmic reticulum membrane] → r 1290 11 complex [cytoplasm]. r_1290_11_complex_formation, no gene assigned.
- KLMA_20093_folding [endoplasmic reticulum membrane] → r 1300 10 complex [cytoplasm]. r_1300_10_complex_formation, no gene assigned.
- KLMA_20093_folding [endoplasmic reticulum membrane] → r 1302 11 complex [cytoplasm]. r_1302_11_complex_formation, no gene assigned.
- 7 ATP [cytoplasm] + 7 H2O [cytoplasm] + KLMA 20099 translocate 3 [cytoplasm] → 7 H+ [cytoplasm] + 7 ADP [cytoplasm] + 7 phosphate [cytoplasm] + KLMA_20099 [endoplasmic reticulum]. KLMA_20099_Post_translation_PSTA_sec_BIP_NEFS_complex, no gene assigned.
- 8 Ubiquitin for Transfer [cytoplasm] + KLMA_20099_misf_G5 [endoplasmic reticulum] → 8 Ubiquitin [cytoplasm] + KLMA 20099 misf G6 [cytoplasm]. KLMA_20099_Survaliancecplx formation of misfoled protein_Yos9p_Hrd1p_Hrd3p, no gene assigned.
- H2O [cytoplasm] + GTP [cytoplasm] + KLMA 20099 mature[Golgi] [Golgi] → H+ [cytoplasm] + phosphate [cytoplasm] + GDP [cytoplasm] + KLMA_20099_folding [cell envelope]. KLMA 20099 mature LDSV Arf1p Sec3p Sec5p Sec6p Sec8p Sec10p Sec15p Exo70p Exo84p Sec4p Chc1p Clc1p, no gene assigned.
- KLMA_20099_folding [cell envelope] → r 1554 2 fwd complex [cytoplasm]. r_1554_2_fwd_complex_formation, no gene assigned.
- KLMA_20099_folding [cell envelope] → r 1554 2 rvs complex [cytoplasm]. r_1554_2_rvs_complex_formation, no gene assigned.
- KLMA_20099_folding [cell envelope] → r 1563 2 fwd complex [cytoplasm]. r_1563_2_fwd_complex_formation, no gene assigned.
- KLMA_20099_folding [cell envelope] → r 1563 2 rvs complex [cytoplasm]. r_1563_2_rvs_complex_formation, no gene assigned.
- KLMA 20105 peptide [cytoplasm] → KLMA 20105 peptide [mitochondrion]. Importing KLMA_20105 into m, no gene assigned.
- KLMA 20105 subunit [mitochondrion] → KLMA 20105 subunit [cytoplasm]. export KLMA_20105 subunit from m, no gene assigned.
- H2O [cytoplasm] + KLMA 20114 translocate 3 [cytoplasm] → KLMA_20114 [endoplasmic reticulum] + KLMA_20114_sp [endoplasmic reticulum]. KLMA_20114 Signal peptidase, no gene assigned.
- 2 dolichyl D-mannosyl phosphate [endoplasmic reticulum] + KLMA_20114 [endoplasmic reticulum] → 2 dolichyl phosphate[endoplasmic reticulum] + KLMA_20114_OG_M1 [endoplasmic reticulum]. KLMA_20114_OG_EROG_Pmt2p_Pmt5p_Pmt1p_Pmt6p_Pmt4p_Pmt3p_complex ER O-glycosylation, no gene assigned.
- KLMA_20114_sp [endoplasmic reticulum] → KLMA 20114 sp [cytoplasm]. KLMA_20114_export sp to cytosol, no gene assigned.
- 8 Ubiquitin for Transfer [cytoplasm] + KLMA_20114_OG_M1_M9_misf_G5 [endoplasmic reticulum] → 8 Ubiquitin [cytoplasm] + KLMA 20114 OG M1 M9 misf G6 [cytoplasm]. KLMA 20114 OG M1 M9 ERADM sec Sbh1p Sss1p Ssh1p Cdc48p Ubx2p Ufd1p Npl4p complex, no gene assigned.
- KLMA 20114 OG M1 M9 misf G6 [cytoplasm] → 2 N-acetyl-alpha-D-glucosamine 1-phosphate [cytoplasm] + 9 D-mannose [endoplasmic reticulum] + KLMA 20114 misfolding [cytoplasm]. KLMA 20114 OG M1 M9 ERAD sec Dsk2p Rad23p Png1p Uba1p complex, no gene assigned.
- 2 H2O [cytoplasm] + 2 GTP [cytoplasm] + KLMA 20114 OG M1 M8 GNG G4 GOG G2 mature[Golgi] [Golgi] → 2 H+ [cytoplasm] + 2 phosphate [cytoplasm] + 2 GDP [cytoplasm] + KLMA 20114 OG M1 M8 GNG G4 GOG G2 mature COPI G1 [cytoplasm]. KLMA 20114 OG M1 M8 GNG G4 GOG G2 mature GLER COPI formation Arf1p Gea1p Gea2p Rer1p Erd2p Cop1p Sec26p Sec27p Sec21p Ret2p Sec28p Ret3p, no gene assigned.
- KLMA 20114 OG M1 M8 GNG G4 GOG G2 mature COPI G1 [cytoplasm] → KLMA_20114_mature [endoplasmic reticulum]. KLMA 20114 OG M1 M8 GNG G4 GOG G2 mature GLER COPI uncoating and fission Rer1p Ret2p Cop1p Sec27p Sec21p Bet1p, no gene assigned.
- KLMA_20114_mature [endoplasmic reticulum] → KLMA_20114_folding [endoplasmic reticulum membrane]. KLMA_20114_OG_M1_M8_GNG_G4_GOG_G2_mature_GLER3_final demand, no gene assigned.
- KLMA_20114_folding [endoplasmic reticulum membrane] → r 1173 2 fwd complex [cytoplasm]. r_1173_2_fwd_complex_formation, no gene assigned.
- KLMA_20114_folding [endoplasmic reticulum membrane] → r 1173 2 rvs complex [cytoplasm]. r_1173_2_rvs_complex_formation, no gene assigned.
- 7 ATP [cytoplasm] + 7 H2O [cytoplasm] + KLMA 20129 translocate 3 [cytoplasm] → 7 H+ [cytoplasm] + 7 ADP [cytoplasm] + 7 phosphate [cytoplasm] + KLMA_20129 [endoplasmic reticulum]. KLMA_20129_Post_translation_PSTA_sec_BIP_NEFS_complex, no gene assigned.
- 8 Ubiquitin for Transfer [cytoplasm] + KLMA_20129_misf_G5 [endoplasmic reticulum] → 8 Ubiquitin [cytoplasm] + KLMA 20129 misf G6 [cytoplasm]. KLMA_20129_Survaliancecplx formation of misfoled protein_Yos9p_Hrd1p_Hrd3p, no gene assigned.
- H2O [cytoplasm] + GTP [cytoplasm] + KLMA 20129 mature[Golgi] [Golgi] → H+ [cytoplasm] + phosphate [cytoplasm] + GDP [cytoplasm] + KLMA_20129_folding [cell envelope]. KLMA 20129 mature LDSV Arf1p Sec3p Sec5p Sec6p Sec8p Sec10p Sec15p Exo70p Exo84p Sec4p Chc1p Clc1p, no gene assigned.
- KLMA_20129_folding [cell envelope] → r 1631 1 fwd complex [cytoplasm]. r_1631_1_fwd_complex_formation, no gene assigned.
- KLMA_20129_folding [cell envelope] → r 1631 1 rvs complex [cytoplasm]. r_1631_1_rvs_complex_formation, no gene assigned.
- H2O [cytoplasm] + KLMA 20151 translocate 3 [cytoplasm] → KLMA_20151 [endoplasmic reticulum] + KLMA_20151_sp [endoplasmic reticulum]. KLMA_20151 Signal peptidase, no gene assigned.
- KLMA_20151_sp [endoplasmic reticulum] → KLMA 20151 sp [cytoplasm]. KLMA_20151_export sp to cytosol, no gene assigned.
- 8 Ubiquitin for Transfer [cytoplasm] + KLMA_20151_M9_misf_G5 [endoplasmic reticulum] → 8 Ubiquitin [cytoplasm] + KLMA 20151 M9 misf G6 [cytoplasm]. KLMA_20151_M9_Survaliancecplx formation of misfoled protein_Yos9p_Hrd1p_Hrd3p, no gene assigned.
- KLMA 20151 M9 misf G6 [cytoplasm] → 6 N-acetyl-alpha-D-glucosamine 1-phosphate [cytoplasm] + 21 D-mannose [endoplasmic reticulum] + KLMA 20151 misfolding [cytoplasm]. KLMA 20151 M9 ERAD sec Dsk2p Rad23p Png1p Uba1p complex, no gene assigned.
- H2O [cytoplasm] + GTP [cytoplasm] + KLMA 20151 M8 GNG G4 mature[Golgi] [Golgi] → H+ [cytoplasm] + phosphate [cytoplasm] + GDP [cytoplasm] + KLMA_20151_folding [cell envelope]. KLMA 20151 M8 GNG G4 mature LDSV Arf1p Sec3p Sec5p Sec6p Sec8p Sec10p Sec15p Exo70p Exo84p Sec4p Chc1p Clc1p, no gene assigned.
- KLMA_20151_folding [cell envelope] → r 1414 7 fwd complex [cytoplasm]. r_1414_7_fwd_complex_formation, no gene assigned.
- KLMA_20151_folding [cell envelope] → r 1414 7 rvs complex [cytoplasm]. r_1414_7_rvs_complex_formation, no gene assigned.
- KLMA_20151_folding [cell envelope] → r 1415 19 fwd complex [cytoplasm]. r_1415_19_fwd_complex_formation, no gene assigned.
- KLMA_20151_folding [cell envelope] → r 1415 19 rvs complex [cytoplasm]. r_1415_19_rvs_complex_formation, no gene assigned.
- KLMA_20151_folding [cell envelope] → r 1425 21 fwd complex [cytoplasm]. r_1425_21_fwd_complex_formation, no gene assigned.
- KLMA_20151_folding [cell envelope] → r 1425 21 rvs complex [cytoplasm]. r_1425_21_rvs_complex_formation, no gene assigned.
- KLMA_20151_folding [cell envelope] → r 1435 19 fwd complex [cytoplasm]. r_1435_19_fwd_complex_formation, no gene assigned.
- KLMA_20151_folding [cell envelope] → r 1435 19 rvs complex [cytoplasm]. r_1435_19_rvs_complex_formation, no gene assigned.
- KLMA_20151_folding [cell envelope] → r 1436 19 fwd complex [cytoplasm]. r_1436_19_fwd_complex_formation, no gene assigned.
- KLMA_20151_folding [cell envelope] → r 1436 19 rvs complex [cytoplasm]. r_1436_19_rvs_complex_formation, no gene assigned.
- KLMA_20151_folding [cell envelope] → r 1441 19 fwd complex [cytoplasm]. r_1441_19_fwd_complex_formation, no gene assigned.
- KLMA_20151_folding [cell envelope] → r 1441 19 rvs complex [cytoplasm]. r_1441_19_rvs_complex_formation, no gene assigned.
- KLMA_20151_folding [cell envelope] → r 1447 8 fwd complex [cytoplasm]. r_1447_8_fwd_complex_formation, no gene assigned.
- KLMA_20151_folding [cell envelope] → r 1447 8 rvs complex [cytoplasm]. r_1447_8_rvs_complex_formation, no gene assigned.